Path2Models BMID000000141636: Glycosaminoglycan degradation
Organism: Streptococcus pneumoniae (strain CGSP14)
2 reactions and 1 gene.
The model assigns no subsystems; reactions are grouped by the KEGG pathway of their KEGG reaction, so a group may be only a fragment of its pathway. Arrows are two-way because the pipeline did not curate directions.

reaction | equation | compartment | EC | gene rule | PMID
MNXR17571_i: R07809_c | H2O + MNXM9280 <=> N-acetyl-D-galactosamine + MNXM9325 | intracellular | 3.2.1.52 | SPCG_0059 | -
MNXR17572_i: R07810_c | H2O + MNXM7904 <=> N-acetyl-D-galactosamine + MNXM9325 | intracellular | 3.2.1.52 | SPCG_0059 | -